Exchange/demand reaction in Ochrobactrum intermedium LMG 3301
Subsystem of AGORA 1.03 Ochrobactrum intermedium LMG 3301, a genome-scale metabolic model of Ochrobactrum intermedium LMG 3301. It holds 162 reactions and 110 genes.

1. Demand for ATP, Cytosolic (DM_atp_c_)
   ATP + H2O -> ADP + H+ + phosphate  (cytosol)

2. DNA replication (dreplication)
   -> DNA replication  (cytosol)
   Genes: g.2725.peg.4393 and g.2725.peg.259 and unknown gene and g.2725.peg.470 and g.2725.peg.4506 and g.2725.peg.325 and g.2725.peg.167 and (g.2725.peg.4516 or g.2725.peg.3782 or g.2725.peg.4521) and g.2725.peg.464 and g.2725.peg.2754 and unknown gene and (g.2725.peg.4410 or g.2725.peg.4067 or g.2725.peg.4233) and g.2725.peg.1876 and (g.2725.peg.2062 or g.2725.peg.3210) and g.2725.peg.2004 and unknown gene and g.2725.peg.456 and unknown gene and g.2725.peg.1249 and g.2725.peg.1526 and g.2725.peg.138 and unknown gene and g.2725.peg.643

3. Protein biosynthesis (pbiosynthesis)
   -> Protein biosynthesis  (cytosol)
   Genes: unknown gene and g.2725.peg.432 and g.2725.peg.2830 and g.2725.peg.621 and g.2725.peg.689 and g.2725.peg.187 and g.2725.peg.472 and g.2725.peg.2057 and g.2725.peg.1734 and g.2725.peg.1484 and g.2725.peg.970 and g.2725.peg.2557 and g.2725.peg.4148 and g.2725.peg.770 and (g.2725.peg.1231 or g.2725.peg.2904) and g.2725.peg.952 and (g.2725.peg.4052 or g.2725.peg.4517) and g.2725.peg.1090 and g.2725.peg.419 and g.2725.peg.897 and g.2725.peg.2983 and g.2725.peg.856 and g.2725.peg.388 and g.2725.peg.454 and g.2725.peg.4326 and g.2725.peg.1257 and g.2725.peg.130 and g.2725.peg.1517 and g.2725.peg.1608 and g.2725.peg.3714 and unknown gene and g.2725.peg.755 and g.2725.peg.208 and g.2725.peg.1433 and g.2725.peg.4415 and g.2725.peg.606 and g.2725.peg.903 and g.2725.peg.904 and g.2725.peg.1987 and g.2725.peg.1690 and g.2725.peg.829 and g.2725.peg.1091 and g.2725.peg.928 and g.2725.peg.1428 and g.2725.peg.814 and g.2725.peg.2124 and g.2725.peg.4191 and g.2725.peg.3358 and g.2725.peg.917 and unknown gene and g.2725.peg.251 and g.2725.peg.976 and g.2725.peg.4424 and g.2725.peg.680 and g.2725.peg.724 and g.2725.peg.884 and g.2725.peg.752 and g.2725.peg.39 and g.2725.peg.704 and g.2725.peg.1501 and g.2725.peg.1720 and g.2725.peg.66 and g.2725.peg.1161 and g.2725.peg.4231 and g.2725.peg.1348 and g.2725.peg.4448 and g.2725.peg.809 and g.2725.peg.1043 and g.2725.peg.912 and g.2725.peg.513 and g.2725.peg.166 and g.2725.peg.1031 and g.2725.peg.116 and g.2725.peg.532 and g.2725.peg.318 and g.2725.peg.832 and g.2725.peg.1014

4. RNA transcription (rtranscription)
   -> RNA transcription  (cytosol)
   Genes: (g.2725.peg.421 or g.2725.peg.140) and g.2725.peg.304 and unknown genes and g.2725.peg.1675 and unknown gene and g.2725.peg.85 and g.2725.peg.4459 and g.2725.peg.47 and g.2725.peg.14 and g.2725.peg.862 and g.2725.peg.1010 and g.2725.peg.1049

Boundary reactions, cytosol, leaves the system: 5-deoxyribose; 5-Methylthio-D-ribose; L-homocysteine.

Boundary reactions, cytosol, both ways: 4,5-dihydroxy-2,3-pentanedione; Produced biomass.

Boundary reactions, extracellular space, both ways: (S)-propane-1,2-diol; meso-2,6-Diaminoheptanedioate; 2-Hydroxyphenylacetate; 3-methyl-2-oxopentanoate; 4-Aminobenzoate; chenodeoxycholate; L-cysteate(1-); acetate; acetaldehyde; N-acetyl-D-glucosamine; Adenosylcobalamin; 2-Oxoglutarate; D-alanine; L-alanine; L-alanyl-L-aspartate; L-alanyl-L-glutamine; L-alanyl-L-glutamate; L-alanylglycine; L-alanyl-L-histidine; L-alanyl-L-leucine; L-alanyl-L-threonine; L-arabinose; Arbutin; L-argininium(1+); L-asparagine; L-aspartate(1-); (R)-3-hydroxybutyrate; Biotin; butanesulfonate; calcium(2+); Cob(I)alamin; Cob(II)alamin; Cadmium; cellobiose; L-cysteinylglycine; Cholate; Citrate; Chloride; carbon dioxide; Co2+; Cu2+; Cyanate; L-cysteine; glycochenodeoxycholate; 2-deoxy-D-ribose; ethanesulfonate; ethanol; Fe2+; Fe3+; Ferrichrome; Folate; D-Fructose; L-fucose; Fumarate; D-Galactose; galactitol; D-Glucosamine; glycolaldehyde; glycocholate; D-glucose; L-glutamine; L-glutamate(1-); Glycine; Glycyl-L-asparagine; Glycyl-L-aspartate; Glycerol; Glycerol 3-phosphate; Gly-Cys; Glycyl-L-glutamine; Glycyl-L-glutamate; Glycylleucine; Glycyl-L-methionine; Glycylphenylalanine; Glycylproline; Glycyl-L-tyrosine; Reduced glutathione; Guanine; proton; Water; Hydrogen sulfide; hexanesulfonate; Hg2+; L-histidine; Hypoxanthine; L-isoleucine; Isethionic acid; potassium; (R)-lactate; (S)-lactate; L-leucine; L-lysinium(1+); (S)-malate(2-); Maltose; Maltohexaose; maltotriose; D-Mannose; D-Methionine; L-methionine; L-methionyl-L-alanine; L-methionine-R-sulfoxide; L-Methionine Sulfoxide; magnesium; Mn2+; D-Mannitol; 3-(n-Morpholino)Propanesulfonic Acid; Menaquinone 7; methanesulfonate; Nitrous oxide; Sodium; Nicotinate; Ammonium; Nitric oxide; Nitrite; Nitrate; O2; Ornithine; Lead; L-phenylalanine; Protoheme; hydrogenphosphate; propionate; Diphosphate; L-proline; Putrescine; Pyridoxamine; Pyridoxal; Pyridoxine; D-ribose; L-Rhamnose; Salicin; D-glucitol; D-serine; L-serine; Sulfite; sulfate; Spermidine; Succinate; Sucrose; sulfoacetate; Taurine; taurocholate; taurochenodeoxycholate; Thiamin; L-threonine; Trehalose; thiosulfate(2-); tyraminium; L-tyrosine; Urea; L-valine.

Boundary reactions, extracellular space, both ways: Xanthine; aldehydo-D-xylose; Zinc.